ELEG2014-04.16 (ImNotaGit/MTA): lysine degradation
Organism: an organism or community that the file does not name
15 reactions and 13 genes.

reaction | equation | compartment | EC | gene rule | PMID
Trimethyllysine dioxygenase | 2-oxoglutarate + N6,N6,N6-trimethyl-L-lysine + oxygen => CO2 + 3-hydroxy-N6,N6,N6-trimethyl-L-lysine + succinate | nucleus | 1.14.11.8 | (gbh-1) or (gbh-2) | -
S-Adenosyl-L-methionine | protein lysine + S-adenosyl-L-methionine => protein N6-methyl-L-lysine + H+ + S-adenosyl-L-homocysteine | cytosol | 2.1.1.43 | set-4 | -
S-Adenosyl-L-methionine | protein N6-methyl-L-lysine + S-adenosyl-L-methionine => protein N6,N6-dimethyl-L-lysine + S-adenosyl-L-homocysteine | cytosol | 2.1.1.43 | set-4 | -
S-Adenosyl-L-methionine | protein N6,N6-dimethyl-L-lysine + S-adenosyl-L-methionine => protein N6,N6,N6-trimethyl-L-lysine + H+ + S-adenosyl-L-homocysteine | cytosol | 2.1.1.43 | set-4 | -
Hydrolases; Acting on peptide bonds | protein N6,N6,N6-trimethyl-L-lysine + 2 H2O => N6,N6,N6-trimethyl-L-lysine + a peptide | cytosol | 3.4.-.- | (pcp-4) or (pcp-3) or (pcp-2) or (pcp-5) or (pcp-1) | -
Trimethyllysine dioxygenase | 2-oxoglutarate + N6,N6,N6-trimethyl-L-lysine + oxygen => CO2 + 3-hydroxy-N6,N6,N6-trimethyl-L-lysine + succinate | cytosol | 1.14.11.8 | (gbh-1) or (gbh-2) | -
GHMT3 c | 3-hydroxy-N6,N6,N6-trimethyl-L-lysine <=> 4-trimethylammoniobutanal + glycine | cytosol | 4.1.2.- | - | -
4-trimethylammoniobutyraldehyde dehydrogenase | 4-trimethylammoniobutanal + H2O + NAD+ => 2 H+ + 4-trimethylammoniobutanoate + NADH | cytosol | 1.2.1.47 | alh-12 | -
γ-butyrobetaine dioxygenase | 2-oxoglutarate + 4-trimethylammoniobutanoate + oxygen => CO2 + L-carnitine + succinate | cytosol | 1.14.11.1 | (gbh-1) or (gbh-2) | -
S-Adenosyl-L-methionine | protein lysine + S-adenosyl-L-methionine => protein N6-methyl-L-lysine + H+ + S-adenosyl-L-homocysteine | nucleus | 2.1.1.43 | (set-1) or (set-23) or (set-4) or (set-2) | 17634190, 12242227, 12724425
S-Adenosyl-L-methionine | protein N6-methyl-L-lysine + S-adenosyl-L-methionine => protein N6,N6-dimethyl-L-lysine + S-adenosyl-L-homocysteine | nucleus | 2.1.1.43 | (set-1) or (set-23) or (set-4) or (set-2) | 17634190, 12242227, 12724425
S-Adenosyl-L-methionine | protein N6,N6-dimethyl-L-lysine + S-adenosyl-L-methionine => protein N6,N6,N6-trimethyl-L-lysine + H+ + S-adenosyl-L-homocysteine | nucleus | 2.1.1.43 | (set-1) or (set-23) or (set-4) or (set-2) | 17634190, 12242227, 12724425
3-hydroxybutyryl-CoA dehydratase | H2O + crotonyl-CoA => (R)-3-hydroxybutanoyl-CoA | cytosol | 4.2.1.55 | ech-1 | -
BHBDCLOS RXN c | NAD+ + (R)-3-hydroxybutanoyl-CoA => H+ + NADH + acetoacetyl-CoA | cytosol | 1.1.1.35 | - | -
3-hydroxybutyryl-CoA dehydratase | H2O + crotonyl-CoA => (R)-3-hydroxybutanoyl-CoA | mitochondrion | 4.2.1.55 | ech-1 | -